One subsystem of AGORA2 Bacillus cereus AH820, a genome-scale metabolic model of Bacillus cereus AH820, version 2.01: 3 reactions and 1 gene.

- Avermectin B2b aglycone + S-Adenosyl-L-methionine <=> S-Adenosyl-L-homocysteine + Avermectin A2b aglycone + proton in the cytosol. S-Adenosyl-L-methionine: Avermectin B2b aglycone methyltransferase, encoded by BCAH820_RS06475.
- Avermectin B1a aglycone + S-Adenosyl-L-methionine <=> S-Adenosyl-L-homocysteine + Avermectin A1a aglycone + proton in the cytosol. S-Adenosyl-L-methionine: Avermectin B1a aglycone methyltransferase, encoded by BCAH820_RS06475.
- Avermectin B1b aglycone + S-Adenosyl-L-methionine <=> S-Adenosyl-L-homocysteine + Avermectin A1b aglycone + proton in the cytosol. S-Adenosyl-L-methionine:  Avermectin B1b aglycone methyltransferase, encoded by BCAH820_RS06475.

Subsystem: Biosynthesis of 12-, 14- and 16-membered macrolides